Path2Models BMID000000141253: Lysine biosynthesis
Organism: Sodalis glossinidius (strain morsitans)
13 reactions and 12 genes.
The model assigns no subsystems; reactions are grouped by the KEGG pathway of their KEGG reaction, so a group may be only a fragment of its pathway. Arrows are two-way because the pipeline did not curate directions.

1. ATP:L-aspartate 4-phosphotransferase (MNXR861_i), EC 2.7.2.4
   ATP + L-aspartate(1-) ⇌ 4-phosphonato-L-aspartic acid(2-) + ADP  (intracellular)
   Genes: SG0404 or SG2147
   KEGG R00480

2. L-Aspartate-4-semialdehyde:NADP+ oxidoreductase (phosphorylating) (MNXR832_i), EC 1.2.1.11
   H(+) + 4-phosphonato-L-aspartic acid(2-) + NADPH ⇌ L-aspartate 4-semialdehyde + NADP(+) + phosphate  (intracellular)
   Genes: SG2330
   KEGG R02291

3. L-Homoserine:NAD+ oxidoreductase (MNXR3044_i), EC 1.1.1.3
   H(+) + NADH(2-) + L-aspartate 4-semialdehyde ⇌ L-homoserine zwitterion + NAD(+)  (intracellular)
   Genes: SG0404
   KEGG R01773

4. L-homoserine:NADP+ oxidoreductase (MNXR3045_i), EC 1.1.1.3
   H(+) + L-aspartate 4-semialdehyde + NADPH ⇌ L-homoserine zwitterion + NADP(+)  (intracellular)
   Genes: SG0404
   KEGG R01775

5. 2,3,4,5-Tetrahydrodipicolinate:NADP+ oxidoreductase (MNXR1556_i), EC 1.3.1.26
   H(+) + NADPH + (S)-2,3-dihydrodipicolinate ⇌ (S)-2,3,4,5-tetrahydrodipicolinate(2-) + NADP(+)  (intracellular)
   Genes: SG0418
   KEGG R04199

6. 2,3,4,5-Tetrahydrodipicolinate:NAD+ oxidoreductase (MNXR15595_i), EC 1.3.1.26
   H(+) + NADH(2-) + (S)-2,3-dihydrodipicolinate ⇌ (S)-2,3,4,5-tetrahydrodipicolinate(2-) + NAD(+)  (intracellular)
   Genes: SG0418
   KEGG R04198

7. Succinyl-CoA:2,3,4,5-tetrahydropyridine-2,6-dicarboxylate N-succinyltransferase (MNXR5036_i), EC 2.3.1.117
   H2O + (S)-2,3,4,5-tetrahydrodipicolinate(2-) + succinyl-CoA(5-) ⇌ CoA + L-2-succinylamino-6-oxoheptanedioate(3-)  (intracellular)
   Genes: SG1946
   KEGG R04365

8. L-aspartate-4-semialdehyde hydro-lyase [adding pyruvate and cyclizing; (2S,4S)-4-hydroxy-2,3,4,5-tetrahydrodipicolinate-forming] (MNXR61396_i), EC 4.3.3.-, 4.3.3.7
   pyruvate + L-aspartate 4-semialdehyde ⇌ H(+) + H2O + (4S)-4-hydroxy-2,3,4,5-tetrahydro-(2S)-dipicolinate  (intracellular)
   Genes: SG1726
   KEGG R10147

9. UDP-N-acetylmuramoyl-L-alanyl-D-glutamyl-meso-2,6-diaminoheptanedioate:D-alanyl-D-alanine ligase(ADP-forming) (MNXR5251_i), EC 6.3.2.10, 6.3.2.15
   H(+) + UDP-N-acetylmuramoyl-L-alanyl-D-glutamyl-6-carboxy-L-lysyl-D-alanyl-D-alanine + ADP + phosphate ⇌ UDP-N-acetylmuramoyl-L-alanyl-D-gamma-glutamyl-meso-2,6-diaminoheptanedioate(4-) + ATP + D-alanyl-D-alanine  (intracellular)
   Genes: SG0445
   KEGG R04617

10. UDP-N-acetylmuramoyl-L-alanyl-D-glutamate:(L)-meso-2,6-diaminoheptanedioate gamma-ligase (ADP-forming) (MNXR5186_i), EC 6.3.2.13
   H(+) + UDP-N-acetylmuramoyl-L-alanyl-D-gamma-glutamyl-meso-2,6-diaminoheptanedioate(4-) + ADP + phosphate ⇌ ATP + meso-2,6-diaminopimelic acid dizwitterion + UDP-N-acetylmuramoyl-L-alanyl-D-glutamate(4-)  (intracellular)
   Genes: SG0444
   KEGG R02788

11. LL-2,6-Diaminoheptanedioate 2-epimerase (MNXR1432_i), EC 5.1.1.7
   (2S,6S)-2,6-diaminopimelic acid dizwitterion ⇌ meso-2,6-diaminopimelic acid dizwitterion  (intracellular)
   Genes: SG2346
   KEGG R02735

12. meso-2,6-diaminoheptanedioate carboxy-lyase (L-lysine-forming) (MNXR1430_i), EC 4.1.1.20
   H(+) + meso-2,6-diaminopimelic acid dizwitterion ⇌ CO(2) + L-lysinium(1+)  (intracellular)
   Genes: SG1988 or SGP1_0043
   KEGG R00451

13. N-Succinyl-LL-2,6-diaminoheptanedioate amidohydrolase (MNXR4792_i), EC 3.5.1.18
   succinate(2-) + (2S,6S)-2,6-diaminopimelic acid dizwitterion ⇌ N-(3-carboxylatopropionyl)-LL-2,6-diaminopimelate(2-) + H2O  (intracellular)
   Genes: SG1718
   KEGG R02734

Genes: SG0404, SG2147, SG2330, SG0445, SG1726, SG0418, SG1946, SG1718, SG2346, SG1988, SGP1_0043, SG0444